One subsystem of Alcanivorax-pacificus (paromita98/RECONSTRUCTION-OF-GENOME-SCALE-METABOLIC-MODEL), a genome-scale metabolic model of Isoalcanivorax pacificus: 6 reactions and 2 genes.

1. Dodecanoyl-[acyl-carrier-protein] hydrolase, EC 3.1.2.21
   H2O + Dodecanoyl-ACP → H+ + ACP + ddca  (cytosol)
   Genes: NZ_CP004387_1_391663_389438 or NZ_CP004387_1_515830_513470

2. fatty-acyl-ACP hydrolase, EC 3.1.2.14
   H2O + Decanoyl-ACP → H+ + ACP + Decanoate  (cytosol)

3. fatty-acyl-ACP hydrolase, EC 3.1.2.14
   H2O + Myristoyl-ACP → H+ + ACP + Myristic acid  (cytosol)

4. fatty-acyl-ACP hydrolase, EC 3.1.2.14
   H2O + Octanoyl-ACP → H+ + ACP + octanoate  (cytosol)

5. fatty-acyl-ACP hydrolase, EC 3.1.2.14
   H2O + Octadecanoyl-ACP → H+ + ACP + ocdca  (cytosol)

6. RXN-9548, EC 3.1.2.14
   H2O + Stearoyl-[acyl-carrier protein] → H+ + ACP + ocdca  (cytosol)

Genes: NZ_CP004387_1_391663_389438, NZ_CP004387_1_515830_513470

Subsystem: acyl-[acyl-carrier protein] thioesterase pathway